One subsystem of Model Exported from COBRA Toolbox (emilpaulitz/PCM), a genome-scale metabolic model of Arabidopsis thaliana: 8 reactions and 10 genes.

1. acetyl-CoA:L-serine O-acetyltransferase, EC 2.3.1.30
   [FA0705] CoA 2:0 [Acetyl coenzyme A] + Serine => CoA + O-Acetyl-L-serine  (chloroplast)
   Genes: lcl_NC_003070.9_prot_NP_175988.1_8340 or lcl_NC_003074.8_prot_NP_187918.1_2361

2. O3-acetyl-L-serine:hydrogen-sulfide 2-amino-2-carboxyethyltransferase;, EC 2.5.1.47
   Hydrosulfide + O-Acetyl-L-serine => Acetate + Cysteine  (chloroplast)
   Genes: OASB or CS26 or lcl_NC_003071.7_prot_NP_001189745.1_6748 or lcl_NC_003071.7_prot_NP_181903.1_6747

3. sulfite:oxygen oxidoreductase, EC 1.8.3.1
   H2O, water + O2, oxygen + Sulfite => Hydrogen peroxide + Sulfate  (chloroplast)
   Note: Imported from aragem model, gpr from Uniprot

4. 3'-phospho-5'-adenylyl sulfate 3'-phosphohydrolase, EC 3.1.3.7
   H2O, water + 3'-Phosphoadenylyl sulfate => Orthophosphate + 4 H+, proton + Adenosine 5-phosphosulfate  (chloroplast)
   Note: Imported from aragem model, gpr from Uniprot

5. ATP:adenylylsulfate 3'-phosphotransferase, EC 2.7.1.25
   Adenosine 5-triphosphate + 3 H+, proton + Adenosine 5-phosphosulfate => Adenosine 5-diphosphate + 3'-Phosphoadenylyl sulfate  (chloroplast)
   Genes: APK or APK4 or AKN2
   Note: Imported from aragem model, gpr from Uniprot

6. O4-succinyl-L-homoserine:hydrogen sulfide S-(3-amino-3-carboxypropyl)transferase;, EC 2.5.1.48
   H+, proton + Hydrosulfide + O-Succinyl-L-homoserine => Homocysteine + Succinate  (chloroplast)
   Note: Imported from aragem model, gpr from Uniprot

7. succinyl-CoA:L-homoserine O-succinyltransferase, EC 2.3.1.46
   H+, proton + Homoserine + Succinyl-CoA <=> CoA + O-Succinyl-L-homoserine  (chloroplast)
   Genes: unknown gene

8. adenylylsulfate sulfohydrolase, EC 3.6.2.1
   H2O, water + Adenosine 5-phosphosulfate => Adenosine 5-monophosphate + Sulfate + 2 H+, proton  (chloroplast)
   Genes: HIT3
   Note: Imported from aragem model, gpr from Uniprot

Genes: lcl_NC_003070.9_prot_NP_175988.1_8340, lcl_NC_003074.8_prot_NP_187918.1_2361, OASB, CS26, lcl_NC_003071.7_prot_NP_001189745.1_6748, lcl_NC_003071.7_prot_NP_181903.1_6747, APK, APK4, AKN2, HIT3

Subsystem: Sulfur metabolism